output_pathwaytools_UTI89 (PaulineGHG/aucomana): citrate lyase activation
Organism: an organism or community that the file does not name
3 reactions and 3 genes.

1. 2-(5''-triphosphoribosyl)-3'-dephosphocoenzyme-A synthase
   3'-dephospho-CoA + ATP → 2'-(5''-triphospho-α-D-ribosyl)-3'-dephospho-CoA + adenine  (cytosol)
   Genes: UTI89_C0615

2. apo-citrate lyase phosphoribosyl-dephospho-CoA transferase
   2'-(5''-triphospho-α-D-ribosyl)-3'-dephospho-CoA + an apo [citrate-lyase acyl-carrier protein] → a holo [citrate lyase acyl-carrier protein] + diphosphate  (cytosol)
   Genes: UTI89_C0616

3. citrate lyase synthetase (citrate (pro-3S)-lyase ligase)
   a holo [citrate lyase acyl-carrier protein] + acetate + ATP → an acetyl-holo [citrate lyase acyl-carrier protein] + diphosphate + AMP  (cytosol)
   Genes: UTI89_C0622